# Protein export - Bacillus mycoides ATCC 6462
KEGG pathway bmyo03060
Organism: Bacillus mycoides ATCC 6462 (Prokaryotes > Bacteria > Bacilli > Bacillus)
Genes are placed on KEGG's reference pathway by orthology. The organism may not use every step.
Class: Genetic Information Processing > Folding, sorting and degradation

Genes
- BG05_152: transport-energizing ATPase, TRC40/GET3/ArsA family protein [K01551; EC 7.3.2.7, 7.3.-.-]
- secA (BG05_867): preprotein translocase, SecA subunit [K03070; EC 7.4.2.8]
- secE (BG05_394): preprotein translocase subunit SecE [K03073]
- secG (BG05_927): preprotein translocase subunit SecG [K03075]
- secY (BG05_3417): preprotein translocase subunit SecY [K03076]
- secY (BG05_359): preprotein translocase subunit SecY [K03076]
- lepB (BG05_2185): signal peptidase I [K03100; EC 3.4.21.89]
- lepB (BG05_2939): signal peptidase I [K03100; EC 3.4.21.89]
- lepB (BG05_2950): signal peptidase I [K03100; EC 3.4.21.89]
- lepB (BG05_3323): signal peptidase I [K03100; EC 3.4.21.89]
- lepB (BG05_4758): signal peptidase I [K03100; EC 3.4.21.89]
- lepB (BG05_54): signal peptidase I [K03100; EC 3.4.21.89]
- lspA (BG05_2131): signal peptidase II [K03101; EC 3.4.23.36]
- ffh (BG05_2179): signal recognition particle protein [K03106; EC 3.6.5.4]
- ftsY (BG05_2177): fused signal recognition particle receptor [K03110]
- tatAd (BG05_3791): sec-independent protein translocase protein TatA [K03116]
- tatC (BG05_3790): sec-independent protein translocase protein TatC [K03118]
- yajC (BG05_1611): preprotein translocase subunit YajC [K03210]
- yidC (BG05_1002): YidC/Oxa1 family membrane protein insertase [K03217]
- yidC (BG05_517): YidC/Oxa1 family membrane protein insertase [K03217]
- secD (BG05_1616): SecD/SecF fusion protein [K12257]
- BG05_4626: signal peptidase I [K13280; EC 3.4.21.89]
